Cardiolipin Biosynthesis CL(i-13:0/i-19:0/i-20:0/i-16:0) (SMP0059440, PW060379)

Organism: Homo sapiens
Category: Disease

Summary:
Cardiolipin (CL) is an important component of the inner mitochondrial membrane where it constitutes about 20% of the total lipid composition. It is essential for the optimal function of numerous enzymes that are involved in mitochondrial energy metabolism. (Wikipedia) Cardiolipin biosynthesis occurs mainly in the mitochondria, but there also exists an alternative synthesis route for CDP-diacylglycerol that takes place in the endoplasmic reticulum. This second route may supplement this pathway. All membrane-localized enzymes are coloured dark green in the image. First, dihydroxyacetone phosphate (or glycerone phosphate) from glycolysis is used by the cytosolic enzyme glycerol-3-phosphate dehydrogenase [NAD(+)] to synthesize sn-glycerol 3-phosphate. Second, the mitochondrial outer membrane enzyme glycerol-3-phosphate acyltransferase esterifies an acyl-group to the sn-1 position of sn-glycerol 3-phosphate to form 1-acyl-sn-glycerol 3-phosphate (lysophosphatidic acid or LPA). Third, the enzyme 1-acyl-sn-glycerol-3-phosphate acyltransferase converts LPA into phosphatidic acid (PA or 1,2-diacyl-sn-glycerol 3-phosphate) by esterifying an acyl-group to the sn-2 position of the glycerol backbone. PA is then transferred to the inner mitochondrial membrane to continue cardiolipin synthesis. Fourth, magnesium-dependent phosphatidate cytidylyltransferase catalyzes the conversion of PA into CDP-diacylglycerol. Fifth, CDP-diacylglycerol--glycerol-3-phosphate 3-phosphatidyltransferase synthesizes phosphatidylglycerophosphate (PGP). Sixth, phosphatidylglycerophosphatase and protein-tyrosine phosphatase dephosphorylates PGP to form phosphatidylglycerol (PG). Last, cardiolipin synthase catalyzes the synthesis of cardiolipin by transferring a phosphatidyl group from a second CDP-diacylglycerol to PG. It requires a divalent metal cation cofactor. Newly synthesized cardiolipins undergo remodeling, a process carried out by the enzyme tafazzin. A mutated tafazzin gene disrupts this post-synthetic remodeling and causes Barth syndrome (BTHS), an X-linked human disease (PMID: 16973164). BTHS patients seem to lack acyl specificity and consequently, many potential cardiolipin species can exist (PMID: 16226238).

Proteins:
Phosphatidate cytidylyltransferase 2 (CDS2, O95674); Cardiolipin synthase (CRLS1, Q9UJA2); CDP-diacylglycerol--glycerol-3-phosphate 3-phosphatidyltransferase, mitochondrial (PGS1, Q32NB8); Glycerol-3-phosphate acyltransferase 1, mitochondrial (GPAM, Q9HCL2); Glycerol-3-phosphate dehydrogenase [NAD(+)], cytoplasmic (GPD1, P21695); Phosphatidylglycerophosphatase and protein-tyrosine phosphatase 1 (PTPMT1, Q8WUK0); 1-acyl-sn-glycerol-3-phosphate acyltransferase epsilon (AGPAT5, Q9NUQ2)

Metabolites:
CDP-DG(i-13:0/i-19:0); CDP-DG(i-20:0/i-16:0); CL(i-13:0/i-19:0/i-20:0/i-16:0); Coenzyme A; Cytidine monophosphate; Cytidine triphosphate; Dihydroxyacetone phosphate; Glycerol 3-phosphate; Hydrogen Ion; Isononadecanoyl-CoA; Isotridecanoyl-CoA; LPA(i-13:0/0:0); NAD; NADH; PA(i-13:0/i-19:0); PG(i-13:0/i-19:0); PGP(i-13:0/i-19:0); Phosphate; Pyrophosphate; Water

Reactions and transport:
1. NADH + Dihydroxyacetone phosphate + Hydrogen Ion => NAD + Glycerol 3-phosphate; catalyst: Glycerol-3-phosphate dehydrogenase [NAD(+)], cytoplasmic (GPD1)
2. Isotridecanoyl-CoA + Glycerol 3-phosphate => Coenzyme A + LPA(i-13:0/0:0); catalyst: Glycerol-3-phosphate acyltransferase 1, mitochondrial (GPAM)
3. LPA(i-13:0/0:0) + Isononadecanoyl-CoA => Coenzyme A + PA(i-13:0/i-19:0); catalyst: 1-acyl-sn-glycerol-3-phosphate acyltransferase epsilon (AGPAT5)
4. Cytidine triphosphate + PA(i-13:0/i-19:0) => CDP-DG(i-13:0/i-19:0) + Pyrophosphate; catalyst: Phosphatidate cytidylyltransferase 2 (CDS2); EC 2.7.7.41
5. CDP-DG(i-13:0/i-19:0) + Glycerol 3-phosphate => PGP(i-13:0/i-19:0) + Cytidine monophosphate; catalyst: CDP-diacylglycerol--glycerol-3-phosphate 3-phosphatidyltransferase, mitochondrial (PGS1); EC 2.7.8.5
6. PGP(i-13:0/i-19:0) + Water => PG(i-13:0/i-19:0) + Phosphate; catalyst: Phosphatidylglycerophosphatase and protein-tyrosine phosphatase 1 (PTPMT1)
7. CDP-DG(i-20:0/i-16:0) + PG(i-13:0/i-19:0) => Cytidine monophosphate + CL(i-13:0/i-19:0/i-20:0/i-16:0); catalyst: Cardiolipin synthase (CRLS1)

Linked pathways:
Glycolysis via Dihydroxyacetone phosphate

References:
PMID 16678169, PMID 21173190, PMID 22409430, PMID 18238778, PMID 16460752, PMID 24549054, PMID 7772607, PMID 14702039, PMID 17974005